EMBL GEMs Bilophila wadsworthia ATCC 49260: Nitrogen metabolism
Organism: Bilophila wadsworthia ATCC 49260
10 reactions and 13 genes.
The model file names no subsystems; reactions are grouped by the subsystem or pathway that their identifiers have in BiGG, VMH, KEGG or MetaCyc, so a group may be only a fragment of its pathway.

1. Allantoinase (ALLTN), EC 3.5.2.5
   Allantoin + H2O → Allantoate + H+  (cytosol)
   Genes: WP_029434376.1 or WP_029435372.1 or WP_029435409.1 or WP_029436423.1 or WP_029436639.1

2. Carbamate kinase (CBMKr), EC 2.7.2.2
   ATP + CO2 + Ammonium ⇌ ADP + Carbamoyl phosphate + 2 H+  (cytosol)
   Genes: WP_005028783.1 or WP_029434377.1

3. GLYCL 2 (GLYCL_2), EC 2.1.2.10
   CO2 + 5,10-Methylenetetrahydrofolate + Nicotinamide adenine dinucleotide - reduced + Ammonium → Glycine + Nicotinamide adenine dinucleotide + 5,6,7,8-Tetrahydrofolate  (cytosol)
   Genes: WP_029435987.1

4. Carboxylic acid dissociation (H2CO3D)
   CO2 + H2O ⇌ Carbonic acid  (cytosol)
   Genes: WP_005025620.1

5. Ferredoxin-nitrate reductase (NAR_syn), EC 1.7.7.2
   2 H+ + Nitrate + 2 Reduced ferredoxin → H2O + Nitrite + 2 Oxidized ferredoxin  (cytosol)
   Genes: WP_029436381.1

6. Nitric oxide reductase (rubredoxin) (NORRDX)
   2 H+ + 2 Nitric oxide + 2 Rubredoxin reduced → H2O + Nitrous oxide + 2 Rubredoxin oxidized  (cytosol)
   Genes: WP_005029635.1 and rd

7. Nitrous oxide reductase (nadh) (N2OR), EC 1.7.99.6
   H+ + Nitrous oxide + Nicotinamide adenine dinucleotide - reduced → H2O + Nicotinamide adenine dinucleotide + Nitrogen  (cytosol)
   Genes: WP_029436206.1

8. Nitrite Reductase (Ubiquinole-8, periplasm) (NTRIR3pp)
   3 Ubiquinol-8 [cytosol] + 2 H+ [periplasm] + Nitrite [periplasm] → 3 Ubiquinone-8 [cytosol] + 2 H2O [periplasm] + Ammonium [periplasm]

9. Nitrite Reductase (Menaquinole-8, periplasm) (NTRIR4pp)
   3 Menaquinol 8 [cytosol] + 2 H+ [periplasm] + Nitrite [periplasm] → 3 Menaquinone 8 [cytosol] + 2 H2O [periplasm] + Ammonium [periplasm]

10. Ureidoglycolate hydrolase (UGLYCH), EC 3.5.3.19
   2 H+ + H2O + (-)-Ureidoglycolate → CO2 + Glyoxylate + 2 Ammonium  (cytosol)

Genes: WP_029434376.1, WP_029435372.1, WP_029435409.1, WP_029436423.1, WP_029436639.1, WP_005028783.1, WP_029434377.1, WP_029435987.1, WP_005025620.1, WP_029436206.1, WP_029436381.1, WP_005029635.1, rd